A KEGG organism pathway
Organism: Brachybacterium saurashtrense (Prokaryotes > Bacteria > Actinomycetota > Brachybacterium)
Derived from the reference map by orthology, which does not show that the pathway is active here.

[Reactions]
Hydrogen sulfide => L-Cysteine. O-Acetyl-L-serine + Hydrogen sulfide <=> L-Cysteine + Acetate (R00897, EC 2.5.1.47). Catalysed by cysteine synthase: cysK (DWV08_03425), DWV08_12860.

The pathway described above: Sulfur cycle - Brachybacterium saurashtrense
KEGG pathway bsau01320
Class: Pathway map

[Modules complete in this genome]
Cysteine biosynthesis, serine => cysteine (M00021)
